Cardiolipin Biosynthesis CL(18:1(9Z)/18:2(9Z,12Z)/18:2(9Z,12Z)/20:4(5Z,8Z,11Z,14Z)) (SMP0084873, PW085891)

Organism: Caenorhabditis elegans
Category: Metabolite Pathway / Metabolic

Description:
Cardiolipin (CL) is an important component of the inner mitochondrial membrane where it constitutes about 20% of the total lipid composition. It is essential for the optimal function of numerous enzymes that are involved in mitochondrial energy metabolism (Wikipedia). Cardiolipin biosynthesis occurs mainly in the mitochondria, but there also exists an alternative synthesis route for CDP-diacylglycerol that takes place in the endoplasmic reticulum. This second route may supplement this pathway. All membrane-localized enzymes are coloured dark green in the image. First, dihydroxyacetone phosphate (or glycerone phosphate) from glycolysis is used by the cytosolic enzyme glycerol-3-phosphate dehydrogenase [NAD(+)] to synthesize sn-glycerol 3-phosphate. Second, the mitochondrial outer membrane enzyme glycerol-3-phosphate acyltransferase esterifies an acyl-group to the sn-1 position of sn-glycerol 3-phosphate to form 1-acyl-sn-glycerol 3-phosphate (lysophosphatidic acid or LPA). Third, the enzyme 1-acyl-sn-glycerol-3-phosphate acyltransferase converts LPA into phosphatidic acid (PA or 1,2-diacyl-sn-glycerol 3-phosphate) by esterifying an acyl-group to the sn-2 position of the glycerol backbone. PA is then transferred to the inner mitochondrial membrane to continue cardiolipin synthesis. Fourth, magnesium-dependent phosphatidate cytidylyltransferase catalyzes the conversion of PA into CDP-diacylglycerol. Fifth, CDP-diacylglycerol--glycerol-3-phosphate 3-phosphatidyltransferase synthesizes phosphatidylglycerophosphate (PGP). Sixth, phosphatidylglycerophosphatase and protein-tyrosine phosphatase dephosphorylates PGP to form phosphatidylglycerol (PG). Last, cardiolipin synthase catalyzes the synthesis of cardiolipin by transferring a phosphatidyl group from a second CDP-diacylglycerol to PG.

Steps:
1. NADH + Dihydroxyacetone phosphate + Hydrogen Ion => NAD + Glycerol 3-phosphate; catalyst: Glycerol-3-phosphate dehydrogenase [NAD(+)], cytoplasmic (gpdh-2)
2. Oleoyl-CoA + Glycerol 3-phosphate => Coenzyme A + LPA(18:1(9Z)/0:0); catalyst: Probable glycerol-3-phosphate acyltransferase, mitochondrial (acl-6)
3. Linoleoyl-CoA + LPA(18:1(9Z)/0:0) => Coenzyme A + PA(18:1(9Z)/18:2(9Z,12Z)); catalyst: Putative 1-acyl-sn-glycerol-3-phosphate acyltransferase acl-1 (acl-1)
4. Transport: PA(18:1(9Z)/18:2(9Z,12Z)) [Mitochondrial Outer Membrane] => PA(18:1(9Z)/18:2(9Z,12Z)) [Mitochondrial Inner Membrane]
5. Cytidine triphosphate + PA(18:1(9Z)/18:2(9Z,12Z)) => CDP-DG(18:1(9Z)/18:2(9Z,12Z)) + Pyrophosphate; catalyst: Phosphatidate cytidylyltransferase (cdgs-1); EC 2.7.7.41
6. CDP-DG(18:1(9Z)/18:2(9Z,12Z)) + Glycerol 3-phosphate => Cytidine monophosphate + PGP(18:1(9Z)/18:2(9Z,12Z)); catalyst: CDP-diacylglycerol--glycerol-3-phosphate 3-phosphatidyltransferase (pgs-1); EC 2.7.8.5
7. Water + PGP(18:1(9Z)/18:2(9Z,12Z)) => PG(18:1(9Z)/18:2(9Z,12Z)) + Phosphate; catalyst: Uncharacterized protein (F13D11.3)
8. PG(18:1(9Z)/18:2(9Z,12Z)) + CDP-DG(18:2(9Z,12Z)/20:4(5Z,8Z,11Z,14Z)) => Cytidine monophosphate + CL(18:1(9Z)/18:2(9Z,12Z)/18:2(9Z,12Z)/20:4(5Z,8Z,11Z,14Z)); catalyst: Probable cardiolipin synthase (CMP-forming) (crls-1)

Linked pathways:
Glycolysis via Dihydroxyacetone phosphate

Proteins:
Probable glycerol-3-phosphate dehydrogenase 2 (gpdh-2, P34517); Probable cardiolipin synthase (CMP-forming) (crls-1, O01916); Uncharacterized protein (F13D11.3, Q19388); CDP-diacylglycerol--glycerol-3-phosphate 3-phosphatidyltransferase (pgs-1, Q9BL79); Phosphatidate cytidylyltransferase (cdgs-1, P53439); Putative 1-acyl-sn-glycerol-3-phosphate acyltransferase acl-1 (acl-1, Q93841); Probable glycerol-3-phosphate acyltransferase, mitochondrial (acl-6, Q22949)

Metabolites:
CDP-DG(18:1(9Z)/18:2(9Z,12Z)); CDP-DG(18:2(9Z,12Z)/20:4(5Z,8Z,11Z,14Z)); CL(18:1(9Z)/18:2(9Z,12Z)/18:2(9Z,12Z)/20:4(5Z,8Z,11Z,14Z)); Coenzyme A; Cytidine monophosphate; Cytidine triphosphate; Dihydroxyacetone phosphate; Glycerol 3-phosphate; Hydrogen Ion; LPA(18:1(9Z)/0:0); Linoleoyl-CoA; NAD; NADH; Oleoyl-CoA; PA(18:1(9Z)/18:2(9Z,12Z)); PG(18:1(9Z)/18:2(9Z,12Z)); PGP(18:1(9Z)/18:2(9Z,12Z)); Phosphate; Pyrophosphate; Water

References:
PMID 22409430, PMID 28978773, PMID 26121959, PMID 7906398, PMID 9851916, PMID 24449268